One subsystem of AGORA2 Bacteroides sp 2 1 7, a genome-scale metabolic model of Bacteroides sp 2 1 7, version 2.01: 22 reactions and 18 genes.

- cellobiose + Water -> 2 D-glucose in the cytosol. 1,4-beta-D-Glucan glucohydrolase (EC 3.2.1.21), encoded by 457388.5.peg.2519 or 457388.5.peg.3036 or (457388.5.peg.3162 and 457388.5.peg.3163) or 457388.5.peg.420.
- Water + alpha-Methyl-D-glucoside <-> D-glucose + methanol in the cytosol. beta-glucosidase (methyl-alpha-D-glucoside) (EC 3.2.1.21), encoded by 457388.5.peg.2519 or 457388.5.peg.3036 or (457388.5.peg.3162 and 457388.5.peg.3163) or 457388.5.peg.420.
- Water + beta-Methylglucoside <-> D-glucose + methanol in the cytosol. beta-glucosidase (EC 3.2.1.21), encoded by 457388.5.peg.2519 or 457388.5.peg.3036 or (457388.5.peg.3162 and 457388.5.peg.3163) or 457388.5.peg.420.
- Dextrin + 5 Water -> 6 D-glucose in the cytosol. Maltodextrin glucosidase (dextrin) (EC 3.2.1.20), encoded by 457388.5.peg.1566.
- Water + Sucrose 6-phosphate -> D-Fructose + D-Glucose 6-phosphate in the cytosol. beta-fructofuranosidase (EC 3.2.1.26), encoded by 457388.5.peg.194.
- D-Glucose 6-phosphate + UDPglucose -> proton + alpha,alpha-Trehalose 6-phosphate + UDP in the cytosol. alpha,alpha-trehalose-phosphate synthase (UDP-forming) (EC 2.4.1.15), encoded by 457388.5.peg.37.
- Water + alpha,alpha-Trehalose 6-phosphate -> hydrogenphosphate + Trehalose in the cytosol. trehalose-phosphatase (EC 3.1.3.12), encoded by 457388.5.peg.37.
- Water + Trehalose -> 2 D-glucose in the cytosol. Alpha, Alpha-Trehalase (EC 3.2.1.28), encoded by 457388.5.peg.350.
- Glycogen + proton + hydrogenphosphate <-> D-Glucose 1-phosphate + glycogen(n-1) in the cytosol. Glycogen phosphorylase (EC 2.4.1.1), encoded by 457388.5.peg.2078 or 457388.5.peg.4092.
- CTP + D-Glucose 1-phosphate + proton <-> CDPglucose + Diphosphate in the cytosol. Glucose-1-phosphate cytidylyltransferase (EC 2.7.7.33), encoded by 457388.5.peg.2533 and 457388.5.peg.3001.
- Water + Isomaltose, Brachiose -> 2 D-glucose in the cytosol. Isomaltose 6-alpha-D-glucanohydrolase (EC 3.2.1.10), encoded by 457388.5.peg.1566.
- Maltose + maltotriose -> D-glucose + Maltotetraose in the cytosol. Amylomaltase (maltotriose) (EC 2.4.1.25), encoded by 457388.5.peg.4197.
- Maltose + Maltotetraose -> D-glucose + maltopentaose in the cytosol. Amylomaltase (maltotetraose) (EC 2.4.1.25), encoded by 457388.5.peg.4197.
- Maltose + maltopentaose -> D-glucose + Maltohexaose in the cytosol. Amylomaltase (maltopentaose) (EC 2.4.1.25), encoded by 457388.5.peg.4197.
- Maltose + Maltohexaose -> D-glucose + maltoheptaose in the cytosol. Amylomaltase (maltohexaose) (EC 2.4.1.25), encoded by 457388.5.peg.4197.
- Water + maltoheptaose -> D-glucose + Maltohexaose in the cytosol. Maltodextrin glucosidase (maltoheptaose) (EC 3.2.1.1), encoded by 457388.5.peg.1566.
- Water + Maltohexaose -> D-glucose + maltopentaose in the cytosol. Maltodextrin glucosidase (maltohexaose) (EC 3.2.1.1), encoded by 457388.5.peg.1566.
- Water + maltopentaose -> D-glucose + Maltotetraose in the cytosol. Maltodextrin glucosidase (maltopentaose) (EC 3.2.1.1), encoded by 457388.5.peg.1566.
- Water + Maltotetraose -> D-glucose + maltotriose in the cytosol. Maltodextrin glucosidase (maltotetraose) (EC 3.2.1.1), encoded by 457388.5.peg.1566.
- Water + maltotriose -> D-glucose + Maltose in the cytosol. Maltodextrin Glucosidase (Maltotriose) (EC 3.2.1.20), encoded by 457388.5.peg.1566.
- Water + Maltose -> 2 D-glucose in the cytosol. Alpha-Glucosidase (EC 3.2.1.20), encoded by 457388.5.peg.1566 or 457388.5.peg.2844 or 457388.5.peg.632 or 457388.5.peg.921.
- Acetyl-CoA + Maltose <-> Acetyl-maltose + Coenzyme A in the cytosol. maltose O-acetyltransferase (EC 2.3.1.79), encoded by 457388.5.peg.2551.

Genes: 457388.5.peg.4197, 457388.5.peg.2519, 457388.5.peg.3036, 457388.5.peg.3162, 457388.5.peg.3163, 457388.5.peg.420, 457388.5.peg.1566, 457388.5.peg.194, 457388.5.peg.2533, 457388.5.peg.3001, 457388.5.peg.2078, 457388.5.peg.4092, 457388.5.peg.2844, 457388.5.peg.632, 457388.5.peg.921, 457388.5.peg.2551, 457388.5.peg.37, 457388.5.peg.350

Subsystem: Starch and sucrose metabolism